Pyruvate metabolism in Thermus oshimai JL-2
Subsystem of Path2Models BMID000000142676, a genome-scale metabolic model of Thermus oshimai JL-2. It holds 29 reactions and 43 genes.
The model assigns no subsystems; reactions are grouped by the KEGG pathway of their KEGG reaction, so a group may be only a fragment of its pathway. Arrows are two-way because the pipeline did not curate directions.

1. Acetyl-CoA:acetyl-CoA C-acetyltransferase, EC 2.3.1.16, 2.3.1.9
   CoA + acetoacetyl-CoA(4-) ⇌ 2 acetyl-CoA(4-)  (intracellular)
   Genes: THEOS_RS03885 [Theos_0785]

2. acetyl-CoA:enzyme N6-(dihydrolipoyl)lysine S-acetyltransferase, EC 2.3.1.12
   dihydrolipoylprotein + acetyl-CoA(4-) ⇌ CoA + [Dihydrolipoyllysine-residue acetyltransferase] S-acetyldihydrolipoyllysine  (intracellular)
   Genes: THEOS_RS10385 [Theos_2096] or THEOS_RS10705 [Theos_2160] or lpdA [Theos_0131] or THEOS_RS04725 [Theos_0948] or pdhA [Theos_0949] or lpdA [Theos_2095] or aceE [Theos_2159]

3. R03270, EC 1.2.4.1
   H(+) + [Dihydrolipoyllysine-residue acetyltransferase] S-acetyldihydrolipoyllysine + Thiamine diphosphate ⇌ 2-Hydroxyethyl-ThPP + Enzyme N6-(lipoyl)lysine  (intracellular)
   Genes: THEOS_RS04725 [Theos_0948] or pdhA [Theos_0949] or aceE [Theos_2159] or lpdA [Theos_0131] or lpdA [Theos_2095] or THEOS_RS10385 [Theos_2096] or THEOS_RS10705 [Theos_2160]

4. pyruvate:thiamin diphosphate acetaldehydetransferase (decarboxylating), EC 1.2.4.1, 2.2.1.6, 4.1.1.1
   H(+) + H(+) + pyruvate + Thiamine diphosphate ⇌ CO(2) + 2-Hydroxyethyl-ThPP  (intracellular)
   Genes: THEOS_RS04725 [Theos_0948] or pdhA [Theos_0949] or aceE [Theos_2159] or ilvN [Theos_1230] or ilvB [Theos_1231] or lpdA [Theos_0131] or lpdA [Theos_2095] or THEOS_RS10385 [Theos_2096] or THEOS_RS10705 [Theos_2160]

5. ATP:oxaloacetate carboxy-lyase (transphosphorylating;phosphoenolpyruvate-forming), EC 4.1.1.49
   CO(2) + ADP + phosphoenolpyruvate ⇌ ATP + oxaloacetate  (intracellular)
   Genes: pckA [Theos_0033] or THEOS_RS04395 [Theos_0883]

6. (S)-malate:NAD+ oxidoreductase, EC 1.1.1.299, 1.1.1.37, 1.1.1.38
   H(+) + NADH(2-) + oxaloacetate ⇌ NAD(+) + (S)-malate  (intracellular)
   Genes: THEOS_RS03780 [Theos_0764]

7. (S)-malate hydro-lyase (fumarate-forming), EC 4.2.1.2
   H2O + fumarate(2-) ⇌ (S)-malate  (intracellular)
   Genes: fumC [Theos_0784]

8. (S)-malate:NAD+ oxidoreductase (decarboxylating), EC 1.1.1.38, 1.1.1.39, 1.1.1.40, 4.1.1.3
   NAD(+) + (S)-malate ⇌ NADH(2-) + CO(2) + pyruvate  (intracellular)
   Genes: THEOS_RS03665 [Theos_0741]

9. phosphate:oxaloacetate carboxy-lyase (adding phosphate;phosphoenolpyruvate-forming), EC 4.1.1.31
   H(+) + oxaloacetate + phosphate ⇌ CO(2) + H2O + phosphoenolpyruvate  (intracellular)
   Genes: THEOS_RS04395 [Theos_0883] or pckA [Theos_0033]

10. pyruvate:ferredoxin 2-oxidoreductase (CoA-acetylating), EC 1.2.7.-, 1.2.7.1
   H(+) + CO(2) + reduced ferredoxin + acetyl-CoA(4-) ⇌ CoA + oxidized ferredoxin + pyruvate  (intracellular)
   Genes: lpdA [Theos_0131] or THEOS_RS04725 [Theos_0948] or pdhA [Theos_0949] or lpdA [Theos_2095] or THEOS_RS10385 [Theos_2096] or aceE [Theos_2159] or THEOS_RS10705 [Theos_2160] or nifJ [Theos_1518]

11. ATP:pyruvate 2-O-phosphotransferase, EC 2.7.1.40
   pyruvate + ATP ⇌ H(+) + ADP + phosphoenolpyruvate  (intracellular)
   Genes: pyk [Theos_0004] or ndk [Theos_2156] or ppsA [Theos_0371]

12. ATP:pyruvate,phosphate phosphotransferase, EC 2.7.9.1
   pyruvate + ATP + phosphate ⇌ H(+) + diphosphate(3-) + AMP + phosphoenolpyruvate  (intracellular)
   Genes: ppdK [Theos_0160]

13. ATP:pyruvate,water phosphotransferase, EC 2.7.9.2
   H2O + pyruvate + ATP ⇌ 2 H(+) + AMP + phosphoenolpyruvate + phosphate  (intracellular)
   Genes: ppsA [Theos_0371] or pyk [Theos_0004]

14. NTP:pyruvate O2-phosphotransferase, EC 2.7.1.40
   pyruvate + ribonucleoside triphosphate ⇌ ribonucleoside diphosphate + phosphoenolpyruvate  (intracellular)
   Genes: pyk [Theos_0004] or ppsA [Theos_0371]

15. GTP:oxaloacetate carboxy-lyase (adding GTP;phosphoenolpyruvate-forming), EC 4.1.1.32
   H(+) + oxaloacetate + GTP ⇌ CO(2) + GDP(2-) + phosphoenolpyruvate  (intracellular)
   Genes: pckA [Theos_0033] or THEOS_RS04395 [Theos_0883]

16. ITP:oxaloacetate carboxy-lyase (adding ITP; phosphoenolpyruvate-forming), EC 4.1.1.32, 4.1.1.49
   H(+) + CO(2) + phosphoenolpyruvate + IDP ⇌ ITP(3-) + oxaloacetate  (intracellular)
   Genes: pckA [Theos_0033] or THEOS_RS04395 [Theos_0883]

17. (S)-malate:NADP+ oxidoreductase, EC 1.1.1.299, 1.1.1.82
   H(+) + oxaloacetate + NADPH ⇌ NADP(+) + (S)-malate  (intracellular)
   Genes: THEOS_RS03780 [Theos_0764]

18. acetyl-CoA:glyoxylate C-acetyltransferase (thioester-hydrolysing, carboxymethyl-forming), EC 2.3.3.9, 4.1.3.2
   H2O + acetyl-CoA(4-) + glyoxylate ⇌ H(+) + CoA + (S)-malate  (intracellular)
   Genes: aceB [Theos_1801]

19. ATP:acetate adenylyltransferase, EC 6.2.1.1
   H(+) + acetate + ATP ⇌ diphosphate(3-) + acetyl AMP  (intracellular)
   Genes: THEOS_RS04010 [Theos_0809] or acs [Theos_1268] or THEOS_RS06335 [Theos_1269] or THEOS_RS06340 [Theos_1270]

20. acetyl adenylate:CoA acetyltransferase, EC 6.2.1.1
   H(+) + AMP + acetyl-CoA(4-) ⇌ CoA + acetyl AMP  (intracellular)
   Genes: THEOS_RS04010 [Theos_0809] or acs [Theos_1268] or THEOS_RS06335 [Theos_1269] or THEOS_RS06340 [Theos_1270]

21. Acetyl-CoA:formate C-acetyltransferase, EC 1.97.1.4, 2.3.1.54
   CoA + pyruvate ⇌ acetyl-CoA(4-) + formate  (intracellular)
   Genes: lpdA [Theos_0131] or THEOS_RS04725 [Theos_0948] or pdhA [Theos_0949] or lpdA [Theos_2095] or THEOS_RS10385 [Theos_2096] or aceE [Theos_2159] or THEOS_RS10705 [Theos_2160]

22. acetyl-CoA:3-methyl-2-oxobutanoate C-acetyltransferase (thioester-hydrolysing, carboxymethyl-forming), EC 2.3.3.13, 4.1.3.12
   H2O + acetyl-CoA(4-) + 3-methyl-2-oxobutanoate ⇌ H(+) + CoA + (2S)-2-isopropylmalate(2-)  (intracellular)
   Genes: cimA [Theos_1227] or THEOS_RS06130 [Theos_1228]

23. acetyl-CoA:2-oxoglutarate C-acetyltransferase (thioester-hydrolysing, carboxymethyl forming), EC 2.3.3.14, 4.1.3.21
   H2O + 2-oxoglutarate + acetyl-CoA(4-) ⇌ H(+) + (2R)-homocitrate + CoA  (intracellular)
   Genes: lysS [Theos_1940]

24. acetaldehyde:NAD+ oxidoreductase (CoA-acetylating), EC 1.2.1.10
   H(+) + NADH(2-) + acetyl-CoA(4-) ⇌ CoA + acetaldehyde + NAD(+)  (intracellular)
   Genes: THEOS_RS12260 [Theos_2474]

25. enzyme N6-(dihydrolipoyl)lysine:NAD+ oxidoreductase, EC 1.8.1.4
   H(+) + NADH(2-) + Enzyme N6-(lipoyl)lysine ⇌ dihydrolipoylprotein + NAD(+)  (intracellular)
   Genes: lpdA [Theos_0131] or lpdA [Theos_2095] or THEOS_RS00055 [Theos_0010] or THEOS_RS00060 [Theos_0011] or odhB [Theos_0132] or THEOS_RS00680 [Theos_0133] or THEOS_RS10400 [Theos_2099] or THEOS_RS10405 [Theos_2100] or THEOS_RS04725 [Theos_0948] or pdhA [Theos_0949] or THEOS_RS10385 [Theos_2096] or aceE [Theos_2159] or THEOS_RS10705 [Theos_2160]

26. Acetyl-CoA:carbon-dioxide ligase (ADP-forming), EC 6.4.1.2
   H(+) + malonyl-CoA(5-) + ADP + phosphate ⇌ acetyl-CoA(4-) + ATP + bicarbonate  (intracellular)
   Genes: accD [Theos_0269] or THEOS_RS01355 [Theos_0270] or accC [Theos_1487] or accB [Theos_1488]

27. Acetate:CoA ligase (ADP-forming), EC 6.2.1.13
   CoA + acetate + ATP ⇌ acetyl-CoA(4-) + ADP + phosphate  (intracellular)
   Genes: THEOS_RS04010 [Theos_0809] or acs [Theos_1268] or THEOS_RS06335 [Theos_1269] or THEOS_RS06340 [Theos_1270]

28. Acetyl phosphate phosphohydrolase, EC 3.6.1.7
   H2O + acetyl phosphate(2-) ⇌ H(+) + acetate + phosphate  (intracellular)
   Genes: THEOS_RS03935 [Theos_0794]

29. Succinate:ubiquinone oxidoreductase, EC 1.3.5.1
   succinate(2-) + Ubiquinone ⇌ Ubiquinol + fumarate(2-)  (intracellular)
   Genes: THEOS_RS08220 [Theos_1658] or sdhA [Theos_1659] or THEOS_RS08230 [Theos_1660] or sdhC [Theos_1661]

Genes: THEOS_RS04725, pdhA, aceE, ilvN, ilvB, lpdA, THEOS_RS10385, THEOS_RS10705, pyk, ndk, ppsA, THEOS_RS00055, THEOS_RS00060, odhB, THEOS_RS00680, THEOS_RS10400, THEOS_RS10405, pckA, THEOS_RS04395, fumC, THEOS_RS03780, THEOS_RS03885, cimA, THEOS_RS06130, lysS, THEOS_RS12260, ppdK, THEOS_RS03665, aceB, THEOS_RS04010, acs, THEOS_RS06335, THEOS_RS06340, accD, THEOS_RS01355, accC, accB, THEOS_RS03935, nifJ, THEOS_RS08220, sdhA, THEOS_RS08230, sdhC